Pathway: Metabolic pathways - Enterobacter sp. HK169 (part 8 of 8)
KEGG pathway enhk01100
Organism: Enterobacter sp. HK169 (Prokaryotes > Bacteria > Enterobacteria > Enterobacter)
The steps and any description are KEGG's general ones. This genome's genes are matched to them by orthology.
Only part of this genome's gene assignments is listed here.

Further reactions
Glutathione disulfide <=> Glutathione. Hydrogen peroxide + 2 Glutathione <=> Glutathione disulfide + 2 H2O (R00274, EC 1.11.1.9). Catalysed by glutathione peroxidase: gpx1_1 (EnteroDNA1_00250), gpx1_2 (EnteroDNA1_00479).
4-Hydroxy-2-oxoglutarate <=> Glyoxylate. 4-Hydroxy-2-oxoglutarate <=> Pyruvate + Glyoxylate (R00470, EC 4.1.3.42). Catalysed by 2-dehydro-3-deoxyphosphogluconate aldolase / (4S)-4-hydroxy-2-oxoglutarate aldolase: eda.
L-Asparagine <=> L-Aspartate. ATP + L-Aspartate + Ammonia <=> AMP + Diphosphate + L-Asparagine (R00483, EC 6.3.1.1). Catalysed by aspartate--ammonia ligase: asnA (EnteroDNA1_02748).
L-Asparagine <=> L-Aspartate. L-Asparagine + H2O <=> L-Aspartate + Ammonia (R00485, EC 3.5.1.1). Catalysed by L-asparaginase: ansA (EnteroDNA1_00198); L-asparaginase / beta-aspartyl-peptidase: iaaA (EnteroDNA1_04120).
L-Asparagine <=> L-Aspartate. ATP + L-Aspartate + L-Glutamine + H2O <=> AMP + Diphosphate + L-Asparagine + L-Glutamate (R00578, EC 6.3.5.4). Catalysed by asparagine synthase (glutamine-hydrolysing): asnB (EnteroDNA1_03980).
ITP <=> IDP. ITP + H2O <=> IDP + Orthophosphate (R00719, EC 3.6.1.73). Catalysed by inosine/xanthosine triphosphatase: yjjX (EnteroDNA1_03416).
ITP <=> IMP. ITP + H2O <=> IMP + Diphosphate (R00720, EC 3.6.1.66). Catalysed by XTP/dITP diphosphohydrolase: rdgB; nucleoside triphosphate diphosphatase: mazG.
ITP <=> IDP. ATP + IDP <=> ADP + ITP (R00722, EC 2.7.4.6). Catalysed by nucleoside-diphosphate kinase: ndk.
Ethanol <=> Acetaldehyde. Ethanol + NADP+ <=> Acetaldehyde + NADPH + H+ (R00746, EC 1.1.1.2). Catalysed by alcohol/geraniol dehydrogenase (NADP+): ahr (EnteroDNA1_02296).
Ethanol <=> Acetaldehyde. Ethanol + NAD+ <=> Acetaldehyde + NADH + H+ (R00754, EC 1.1.1.1). Catalysed by S-(hydroxymethyl)glutathione dehydrogenase / alcohol dehydrogenase: frmA; acetaldehyde dehydrogenase / alcohol dehydrogenase: adhE.
D-Ribose <=> D-Ribose 5-phosphate. ATP + D-Ribose <=> ADP + D-Ribose 5-phosphate (R01051, EC 2.7.1.15). Catalysed by ribokinase: rbsK (EnteroDNA1_02740).
ADP-ribose <=> D-Ribose 5-phosphate. ADP-ribose + H2O <=> AMP + D-Ribose 5-phosphate (R01054, EC 3.6.1.13, 3.6.1.-). Catalysed by ADP-ribose diphosphatase: nudF (EnteroDNA1_02112); ADP compounds hydrolase: nudE (EnteroDNA1_02444).
Butanal <=> Butanoyl-CoA. Butanal + CoA + NAD+ <=> Butanoyl-CoA + NADH + H+ (R01172, EC 1.2.1.10). Catalysed by acetaldehyde dehydrogenase / alcohol dehydrogenase: adhE.
2-Oxosuccinamate <=> Oxaloacetate. 2-Oxosuccinamate + H2O <=> Oxaloacetate + Ammonia (R00348, EC 3.5.1.3). Catalysed by omega-amidase: EnteroDNA1_03619.
Acyl-[acyl-carrier protein] <=> trans-2,3-Dehydroacyl-[acyl-carrier protein]. Acyl-[acyl-carrier protein] + NADP+ <=> trans-2,3-Dehydroacyl-[acyl-carrier protein] + NADPH + H+ (R01404, EC 1.3.1.10). Catalysed by enoyl-[acyl-carrier protein] reductase I: fabI.
D-Xylose <=> D-Xylulose (R01432, EC 5.3.1.5). Catalysed by xylose isomerase: xylA_1.
Cob(I)alamin <=> Cobamide coenzyme. ATP + Cob(I)alamin <=> Triphosphate + Cobamide coenzyme (R01492, EC 2.5.1.17). Catalysed by cob(I)alamin adenosyltransferase: btuR.
Deoxycytidine <=> dCMP. dCMP + H2O <=> Deoxycytidine + Orthophosphate (R01664, EC 3.1.3.5, 3.1.3.89, 3.1.3.-). Catalysed by 5'-nucleotidase: nagD; 5'/3'-nucleotidase: surE; 5'-deoxynucleotidase: yfbR; pyrimidine 5'-nucleotidase: yjjG; 5'-nucleotidase / UDP-sugar diphosphatase: yfkN_1.
Pyridoxal <=> Pyridoxine. Pyridoxine + NADP+ <=> Pyridoxal + NADPH + H+ (R01708, EC 1.1.1.65). Catalysed by pyridoxine 4-dehydrogenase: ydbC (EnteroDNA1_00380).
Pyridoxal <=> Pyridoxamine. Pyridoxamine + H2O + Oxygen <=> Pyridoxal + Ammonia + Hydrogen peroxide (R01710, EC 1.4.3.5). Catalysed by pyridoxamine 5'-phosphate oxidase: pdxH.
Pyridoxal <=> Pyridoxine. Pyridoxine + Oxygen <=> Pyridoxal + Hydrogen peroxide (R01711, EC 1.4.3.5). Catalysed by pyridoxamine 5'-phosphate oxidase: pdxH.
2-Keto-D-gluconic acid <=> D-Gluconic acid. D-Gluconic acid + NADP+ <=> 2-Keto-D-gluconic acid + NADPH + H+ (R01739, EC 1.1.1.215). Catalysed by glyoxylate/hydroxypyruvate/2-ketogluconate reductase: ghrB.
O-Acetyl-L-homoserine <=> L-Homoserine. Acetyl-CoA + L-Homoserine <=> CoA + O-Acetyl-L-homoserine (R01776, EC 2.3.1.31). Catalysed by homoserine O-succinyltransferase/O-acetyltransferase: metA.
Quinate <=> 3-Dehydroquinate. Quinate + PQQ <=> PQQH2 + 3-Dehydroquinate (R01873, EC 1.1.5.8). Catalysed by quinate dehydrogenase (quinone): quiA.
Glutathionylspermidine <=> Spermidine + Glutathione. ATP + Glutathione + Spermidine <=> ADP + Orthophosphate + Glutathionylspermidine (R01917, EC 6.3.1.8). Catalysed by glutathionylspermidine amidase/synthetase: gss (EnteroDNA1_02071).
Glutathionylspermidine <=> Spermidine + Glutathione. Glutathionylspermidine + H2O <=> Glutathione + Spermidine (R01918, EC 3.5.1.78). Catalysed by glutathionylspermidine amidase/synthetase: gss.
O-Acetyl-L-homoserine <=> L-Homocysteine. O-Acetyl-L-homoserine + Thiosulfate + Thioredoxin + H+ <=> L-Homocysteine + Sulfite + Thioredoxin disulfide + Acetate (R02026). Catalysed by cystathionine gamma-synthase: metB.
Mannitol <=> D-Mannitol 1-phosphate. D-Mannitol 1-phosphate + H2O <=> Mannitol + Orthophosphate (R02167, EC 3.1.3.22). Catalysed by mannitol-1-/sugar-/sorbitol-6-phosphatase: yfbT (EnteroDNA1_01474); mannitol-1-/sugar-/sorbitol-6-/2-deoxyglucose-6-phosphatase: yniC (EnteroDNA1_00235).
Arachidonate <=> Phosphatidylcholine. Phosphatidylcholine + H2O <=> 1-Acyl-sn-glycero-3-phosphocholine + Arachidonate (R01317, EC 3.1.1.4). Catalysed by phospholipase A1/A2: pldA.
Nicotinamide-beta-riboside <=> Nicotinamide. Nicotinamide-beta-riboside + Orthophosphate <=> Nicotinamide + alpha-D-Ribose 1-phosphate (R02294, EC 2.4.2.1). Catalysed by purine-nucleoside phosphorylase: deoD.
Nicotinamide-beta-riboside <=> Nicotinamide D-ribonucleotide. Nicotinamide D-ribonucleotide + H2O <=> Nicotinamide-beta-riboside + Orthophosphate (R02323, EC 3.1.3.5). Catalysed by 5'-nucleotidase: nagD; 5'/3'-nucleotidase: surE; 5'-nucleotidase / UDP-sugar diphosphatase: yfkN_1.
Nicotinamide D-ribonucleotide <=> NAD+. NAD+ + H2O <=> AMP + Nicotinamide D-ribonucleotide (R00103, EC 3.6.1.22, 3.6.1.9). Catalysed by NAD+ diphosphatase: nudC; nucleoside triphosphate diphosphatase: mazG.
Nicotinamide D-ribonucleotide <=> NAD+. ATP + Nicotinamide D-ribonucleotide <=> Diphosphate + NAD+ (R00137, EC 2.7.7.1, 2.7.7.18). Catalysed by nicotinate-nucleotide adenylyltransferase: nadD; HTH-type transcriptional regulator, transcriptional repressor of NAD biosynthesis genes: nadR.
Nicotinamide D-ribonucleotide <=> Nicotinate D-ribonucleotide. Nicotinamide D-ribonucleotide + H2O <=> Nicotinate D-ribonucleotide + Ammonia (R02322, EC 3.5.1.42). Catalysed by nicotinamide-nucleotide amidase: pncC_2 (EnteroDNA1_01844).
Nicotinamide-beta-riboside <=> Nicotinamide D-ribonucleotide. ATP + Nicotinamide-beta-riboside <=> ADP + Nicotinamide D-ribonucleotide (R02324, EC 2.7.1.22). Catalysed by HTH-type transcriptional regulator, transcriptional repressor of NAD biosynthesis genes: nadR.
L-Rhamnose <=> L-Rhamnulose (R02437, EC 5.3.1.14). Catalysed by L-rhamnose isomerase: rhaA (EnteroDNA1_02691).
L-Rhamnulose <=> L-Rhamnulose 1-phosphate. ATP + L-Rhamnulose <=> ADP + L-Rhamnulose 1-phosphate (R03014, EC 2.7.1.5). Catalysed by rhamnulokinase: rhaB.
L-Rhamnulose 1-phosphate <=> Glycerone phosphate. L-Rhamnulose 1-phosphate <=> Glycerone phosphate + (S)-Lactaldehyde (R02263, EC 4.1.2.19). Catalysed by rhamnulose-1-phosphate aldolase: rhaD.
Deoxycytidine <=> Deoxyuridine. Deoxycytidine + H2O <=> Deoxyuridine + Ammonia (R02485, EC 3.5.4.5). Catalysed by cytidine deaminase: cdd.
Deoxyuridine <=> dUMP. ATP + Deoxyuridine <=> ADP + dUMP (R02099, EC 2.7.1.21). Catalysed by thymidine kinase: tdk.
Deoxyuridine <=> dUMP. dUMP + H2O <=> Deoxyuridine + Orthophosphate (R02102, EC 3.1.3.5, 3.1.3.89, 3.1.3.-). Catalysed by 5'-nucleotidase: nagD; 5'/3'-nucleotidase: surE; 5'-deoxynucleotidase: yfbR; pyrimidine 5'-nucleotidase: yjjG; 5'-nucleotidase / UDP-sugar diphosphatase: yfkN_1.
Deoxyuridine <=> Uracil. Deoxyuridine + Orthophosphate <=> Uracil + 2-Deoxy-D-ribose 1-phosphate (R02484, EC 2.4.2.3, 2.4.2.4, 2.4.2.1). Catalysed by uridine phosphorylase: udp; thymidine phosphorylase: deoA; purine-nucleoside phosphorylase: deoD.
(R)-Lactaldehyde <=> Methylglyoxal. (R)-Lactaldehyde + NAD+ <=> Methylglyoxal + NADH + H+ (R02527, EC 1.1.1.79). Catalysed by glyoxylate/hydroxypyruvate reductase: ghrA.
Mannitol <=> D-Mannitol 1-phosphate. Protein N(pi)-phospho-L-histidine + Mannitol <=> Protein histidine + D-Mannitol 1-phosphate (R02704, EC 2.7.1.197). Catalysed by mannitol PTS system EIICBA or EIICB component: mtlA (EnteroDNA1_02920).
beta-D-Fructose 6-phosphate <=> alpha-D-Glucose 6-phosphate. alpha-D-Glucose 6-phosphate <=> beta-D-Fructose 6-phosphate (R02740, EC 5.3.1.9). Catalysed by glucose-6-phosphate isomerase: pgi.
2-Deoxy-D-ribose 1-phosphate <=> 2-Deoxy-D-ribose 5-phosphate (R02749, EC 5.4.2.7). Catalysed by phosphopentomutase: deoB.
2-Deoxy-D-ribose 5-phosphate <=> D-Glyceraldehyde 3-phosphate. 2-Deoxy-D-ribose 5-phosphate <=> D-Glyceraldehyde 3-phosphate + Acetaldehyde (R01066, EC 4.1.2.4). Catalysed by deoxyribose-phosphate aldolase: deoC (EnteroDNA1_03402).
2-Deoxy-D-ribose 5-phosphate <=> Deoxyribose. 2-Deoxy-D-ribose 5-phosphate + ADP <=> Deoxyribose + ATP (R02750, EC 2.7.1.15). Catalysed by ribokinase: rbsK.
(3R)-3-Hydroxyacyl-[acyl-carrier protein] <=> trans-2,3-Dehydroacyl-[acyl-carrier protein]. (3R)-3-Hydroxyacyl-[acyl-carrier protein] <=> trans-2,3-Dehydroacyl-[acyl-carrier protein] + H2O (R10208, EC 4.2.1.59). Catalysed by 3-hydroxyacyl-[acyl-carrier protein] dehydratase / trans-2-decenoyl-[acyl-carrier protein] isomerase: fabA.
UDP-N-acetylmuramoyl-L-alanine <=> UDP-N-acetylmuramoyl-L-alanyl-D-glutamate. ATP + UDP-N-acetylmuramoyl-L-alanine + D-Glutamate <=> ADP + Orthophosphate + UDP-N-acetylmuramoyl-L-alanyl-D-glutamate (R02783, EC 6.3.2.9). Catalysed by UDP-N-acetylmuramoylalanine--D-glutamate ligase: murD (EnteroDNA1_03490).
UDP-N-acetylmuramoyl-L-alanyl-gamma-D-glutamyl-L-lysine <=> UDPMurNAc(oyl-L-Ala-D-gamma-Glu-L-Lys-D-Ala-D-Ala). ATP + UDP-N-acetylmuramoyl-L-alanyl-gamma-D-glutamyl-L-lysine + D-Alanyl-D-alanine <=> ADP + Orthophosphate + UDPMurNAc(oyl-L-Ala-D-gamma-Glu-L-Lys-D-Ala-D-Ala) (R04573, EC 6.3.2.10). Catalysed by UDP-N-acetylmuramoyl-tripeptide--D-alanyl-D-alanine ligase: murF.
UDPMurNAc(oyl-L-Ala-D-gamma-Glu-L-Lys-D-Ala-D-Ala) <=> MurAc(oyl-L-Ala-D-gamma-Glu-L-Lys-D-Ala-D-Ala)-diphospho-undecaprenol. UDPMurNAc(oyl-L-Ala-D-gamma-Glu-L-Lys-D-Ala-D-Ala) + di-trans,poly-cis-Undecaprenyl phosphate <=> UMP + MurAc(oyl-L-Ala-D-gamma-Glu-L-Lys-D-Ala-D-Ala)-diphospho-undecaprenol (R05629, EC 2.7.8.13). Catalysed by phospho-N-acetylmuramoyl-pentapeptide-transferase: mraY.
MurAc(oyl-L-Ala-D-gamma-Glu-L-Lys-D-Ala-D-Ala)-diphospho-undecaprenol <=> Undecaprenyl-diphospho-N-acetylmuramoyl-(N-acetylglucosamine)-L-alanyl-gamma-D-glutamyl-L-lysyl-D-alanyl-D-alanine. MurAc(oyl-L-Ala-D-gamma-Glu-L-Lys-D-Ala-D-Ala)-diphospho-undecaprenol + UDP-N-acetyl-alpha-D-glucosamine <=> Undecaprenyl-diphospho-N-acetylmuramoyl-(N-acetylglucosamine)-L-alanyl-gamma-D-glutamyl-L-lysyl-D-alanyl-D-alanine + UDP (R05662, EC 2.4.1.227). Catalysed by UDP-N-acetylglucosamine--N-acetylmuramyl-(pentapeptide) pyrophosphoryl-undecaprenol N-acetylglucosamine transferase: murG.
XTP <=> Xanthosine 5'-phosphate. XTP + H2O <=> Xanthosine 5'-phosphate + Diphosphate (R02720, EC 3.6.1.66). Catalysed by XTP/dITP diphosphohydrolase: rdgB.
Pantetheine <=> Pantetheine 4'-phosphate. ATP + Pantetheine <=> ADP + Pantetheine 4'-phosphate (R02971, EC 2.7.1.33). Catalysed by type I pantothenate kinase: coaA.
O-Acetyl-L-homoserine <=> L-Cystathionine. O-Acetyl-L-homoserine + L-Cysteine <=> L-Cystathionine + Acetate (R03217, EC 2.5.1.48). Catalysed by cystathionine gamma-synthase: metB.
3-Hydroxyphenylacetate <=> 3,4-Dihydroxyphenylacetate. 3-Hydroxyphenylacetate + Oxygen + NADH + H+ <=> 3,4-Dihydroxyphenylacetate + NAD+ + H2O (R03299, EC 1.14.14.9). Catalysed by 4-hydroxyphenylacetate 3-monooxygenase: hpaB; flavin reductase (NADH): hpaC.
2',3'-Cyclic AMP <=> 3'-AMP. 2',3'-Cyclic AMP + H2O <=> 3'-AMP (R03537, EC 3.1.4.16). Catalysed by 2',3'-cyclic-nucleotide 2'-phosphodiesterase / 3'-nucleotidase: cpdB (EnteroDNA1_03210).
3'-AMP <=> Adenosine. 3'-AMP + H2O <=> Adenosine + Orthophosphate (R01562, EC 3.1.3.6). Catalysed by 2',3'-cyclic-nucleotide 2'-phosphodiesterase / 3'-nucleotidase: cpdB; 5'/3'-nucleotidase: surE.
2',3'-Cyclic UMP <=> 3'-UMP. 2',3'-Cyclic UMP + H2O <=> 3'-UMP (R03538, EC 3.1.4.16). Catalysed by 2',3'-cyclic-nucleotide 2'-phosphodiesterase / 3'-nucleotidase: cpdB.
3'-UMP <=> Uridine. 3'-UMP + H2O <=> Uridine + Orthophosphate (R01877, EC 3.1.3.6). Catalysed by 2',3'-cyclic-nucleotide 2'-phosphodiesterase / 3'-nucleotidase: cpdB; 5'/3'-nucleotidase: surE.
Carbamate <=> Carbamoyl phosphate. ATP + Carbamate <=> ADP + Carbamoyl phosphate (R01395, EC 6.3.5.5). Catalysed by carbamoyl-phosphate synthase large subunit: carB; carbamoyl-phosphate synthase small subunit: carA.
L-Selenocysteine <=> L-Alanine + Hydrogen selenide. L-Selenocysteine + Reduced acceptor <=> Hydrogen selenide + L-Alanine + Acceptor (R03599, EC 4.4.1.16). Catalysed by cysteine desulfurase / selenocysteine lyase: sufS (EnteroDNA1_00285).
Hydrogen selenide <=> Selenophosphoric acid. ATP + Hydrogen selenide + H2O <=> AMP + Selenophosphoric acid + Orthophosphate (R03595, EC 2.7.9.3). Catalysed by selenide, water dikinase: selD (EnteroDNA1_00201).
Selenophosphoric acid <=> L-Selenocysteinyl-tRNA(Sec). L-Seryl-tRNA(Sec) + Selenophosphoric acid <=> L-Selenocysteinyl-tRNA(Sec) + Orthophosphate (R08219, EC 2.9.1.1). Catalysed by L-seryl-tRNA(Ser) seleniumtransferase: selA_1 (EnteroDNA1_02924), selA_2 (EnteroDNA1_03240).
Linoleate <=> Phosphatidylcholine. Phosphatidylcholine + H2O <=> 1-Acyl-sn-glycero-3-phosphocholine + Linoleate (R07064, EC 3.1.1.4). Catalysed by phospholipase A1/A2: pldA.
Glutaminyl-tRNA <=> L-Glutamine. ATP + L-Glutamine + tRNA(Gln) <=> AMP + Diphosphate + Glutaminyl-tRNA (R03652, EC 6.1.1.18). Catalysed by glutaminyl-tRNA synthetase: glnS (EnteroDNA1_03986).
Aminoacetone <=> Methylglyoxal. Aminoacetone + H2O + Oxygen <=> Methylglyoxal + Ammonia + Hydrogen peroxide (R02529, EC 1.4.3.21). Catalysed by primary-amine oxidase: maoA.
Phylloquinone <=> Phylloquinol. Phylloquinone + NADH + H+ <=> Phylloquinol + NAD+ (R03816, EC 1.6.5.2). Catalysed by NAD(P)H dehydrogenase (quinone): ywrO_1; NAD(P)H dehydrogenase (quinone): wrbA; NAD(P)H dehydrogenase (quinone): qorB.
2',3'-Cyclic CMP <=> 3'-CMP. 2',3'-Cyclic CMP + H2O <=> 3'-CMP (R03929, EC 3.1.4.16). Catalysed by 2',3'-cyclic-nucleotide 2'-phosphodiesterase / 3'-nucleotidase: cpdB.
3'-CMP <=> Cytidine. 3'-CMP + H2O <=> Cytidine + Orthophosphate (R02370, EC 3.1.3.6). Catalysed by 2',3'-cyclic-nucleotide 2'-phosphodiesterase / 3'-nucleotidase: cpdB; 5'/3'-nucleotidase: surE.
3-Hydroxyisovaleryl-CoA <=> 3-Methylcrotonyl-CoA. 3-Hydroxyisovaleryl-CoA <=> 3-Methylcrotonyl-CoA + H2O (R04137, EC 4.2.1.17). Catalysed by enoyl-CoA hydratase: paaF_1; 3-hydroxyacyl-CoA dehydrogenase / enoyl-CoA hydratase / 3-hydroxybutyryl-CoA epimerase: fadJ; 3-hydroxyacyl-CoA dehydrogenase / enoyl-CoA hydratase / 3-hydroxybutyryl-CoA epimerase / enoyl-CoA isomerase: fadB.
alpha-D-Galactosyl-(1->4)-beta-D-galactosyl-(1->4)-beta-D-glucosyl-(1<->1)-ceramide <=> Lactosylceramide. alpha-D-Galactosyl-(1->4)-beta-D-galactosyl-(1->4)-beta-D-glucosyl-(1<->1)-ceramide + H2O <=> D-Galactose + Lactosylceramide (R03618, EC 3.2.1.22). Catalysed by alpha-galactosidase: rafA.
(2S,3S)-3-Hydroxy-2-methylbutanoyl-CoA <=> 2-Methylacetoacetyl-CoA. (2S,3S)-3-Hydroxy-2-methylbutanoyl-CoA + NAD+ <=> 2-Methylacetoacetyl-CoA + NADH + H+ (R04203, EC 1.1.1.35). Catalysed by 3-hydroxyacyl-CoA dehydrogenase / enoyl-CoA hydratase / 3-hydroxybutyryl-CoA epimerase: fadJ; 3-hydroxyacyl-CoA dehydrogenase / enoyl-CoA hydratase / 3-hydroxybutyryl-CoA epimerase / enoyl-CoA isomerase: fadB.
(2S,3S)-3-Hydroxy-2-methylbutanoyl-CoA <=> 2-Methylbut-2-enoyl-CoA. (2S,3S)-3-Hydroxy-2-methylbutanoyl-CoA <=> 2-Methylbut-2-enoyl-CoA + H2O (R04204, EC 4.2.1.17). Catalysed by enoyl-CoA hydratase: paaF_1; 3-hydroxyacyl-CoA dehydrogenase / enoyl-CoA hydratase / 3-hydroxybutyryl-CoA epimerase: fadJ; 3-hydroxyacyl-CoA dehydrogenase / enoyl-CoA hydratase / 3-hydroxybutyryl-CoA epimerase / enoyl-CoA isomerase: fadB.
L-Selenocysteine <=> L-Selenocystathionine. O-Phosphorylhomoserine + L-Selenocysteine <=> L-Selenocystathionine + Orthophosphate (R04944, EC 2.5.1.48). Catalysed by cystathionine gamma-synthase: metB.
L-Selenocystathionine <=> Selenohomocysteine. L-Selenocystathionine + H2O <=> Selenohomocysteine + Ammonia + Pyruvate (R04941, EC 4.4.1.13). Catalysed by cysteine-S-conjugate beta-lyase: metC_2; cysteine-S-conjugate beta-lyase: patB.
Selenohomocysteine <=> L-Selenomethionine. Selenohomocysteine + 5-Methyltetrahydropteroyltri-L-glutamate <=> L-Selenomethionine + Tetrahydropteroyltri-L-glutamate (R09365, EC 2.1.1.13, 2.1.1.14). Catalysed by 5-methyltetrahydrofolate--homocysteine methyltransferase: metH; 5-methyltetrahydropteroyltriglutamate--homocysteine methyltransferase: xecA1, metE_2.
L-Selenocysteine <=> L-Selenocystathionine. O-Succinyl-L-homoserine + L-Selenocysteine <=> L-Selenocystathionine + Succinate (R04946, EC 2.5.1.48). Catalysed by cystathionine gamma-synthase: metB.
2',3'-Cyclic GMP <=> Guanosine 3'-phosphate. 2',3'-Cyclic GMP + H2O <=> Guanosine 3'-phosphate (R05135, EC 3.1.4.16). Catalysed by 2',3'-cyclic-nucleotide 2'-phosphodiesterase / 3'-nucleotidase: cpdB.
Guanosine 3'-phosphate <=> Guanosine. Guanosine 3'-phosphate + H2O <=> Guanosine + Orthophosphate (R02148, EC 3.1.3.6). Catalysed by 2',3'-cyclic-nucleotide 2'-phosphodiesterase / 3'-nucleotidase: cpdB; 5'/3'-nucleotidase: surE.
trans-3-Chloroallyl aldehyde <=> trans-3-Chloro-2-propene-1-ol. trans-3-Chloro-2-propene-1-ol + NAD+ <=> trans-3-Chloroallyl aldehyde + NADH + H+ (R05233, EC 1.1.1.1). Catalysed by S-(hydroxymethyl)glutathione dehydrogenase / alcohol dehydrogenase: frmA; acetaldehyde dehydrogenase / alcohol dehydrogenase: adhE.
cis-3-Chloroallyl aldehyde <=> cis-3-Chloro-2-propene-1-ol. cis-3-Chloro-2-propene-1-ol + NAD+ <=> cis-3-Chloroallyl aldehyde + NADH + H+ (R05234, EC 1.1.1.1). Catalysed by S-(hydroxymethyl)glutathione dehydrogenase / alcohol dehydrogenase: frmA; acetaldehyde dehydrogenase / alcohol dehydrogenase: adhE.
cis-2-Chloro-4-carboxymethylenebut-2-en-1,4-olide <=> 2-Chloromaleylacetate. cis-2-Chloro-4-carboxymethylenebut-2-en-1,4-olide + H2O <=> 2-Chloromaleylacetate (R05511, EC 3.1.1.45). Catalysed by carboxymethylenebutenolidase: clcD.
D-Galactarate <=> 5-Dehydro-4-deoxy-D-glucarate. D-Galactarate <=> 5-Dehydro-4-deoxy-D-glucarate + H2O (R05608, EC 4.2.1.42). Catalysed by galactarate dehydratase: garD (EnteroDNA1_02223).
Reduced riboflavin <=> Riboflavin. Reduced riboflavin + NADP+ <=> Riboflavin + NADPH + H+ (R05707, EC 1.5.1.41). Catalysed by NAD(P)H-flavin reductase: fre.
D-Sorbitol <=> Sorbitol 6-phosphate. Protein N(pi)-phospho-L-histidine + D-Sorbitol <=> Protein histidine + Sorbitol 6-phosphate (R05820, EC 2.7.1.198). Catalysed by glucitol/sorbitol PTS system EIIB component: srlE (EnteroDNA1_01850); glucitol/sorbitol PTS system EIIC component: srlA (EnteroDNA1_01849).
L-Allothreonine <=> Glycine. L-Allothreonine <=> Glycine + Acetaldehyde (R06171, EC 4.1.2.48). Catalysed by threonine aldolase: ltaE.
1-(1-Alkenyl)-sn-glycero-3-phosphoethanolamine <=> O-1-Alk-1-enyl-2-acyl-sn-glycero-3-phosphoethanolamine. O-1-Alk-1-enyl-2-acyl-sn-glycero-3-phosphoethanolamine + H2O <=> 1-(1-Alkenyl)-sn-glycero-3-phosphoethanolamine + Carboxylate (R07379, EC 3.1.1.4). Catalysed by phospholipase A1/A2: pldA.
4-Fluoromuconolactone <=> 2-Maleylacetate. 4-Fluoromuconolactone + H2O <=> 2-Maleylacetate + Hydrofluoric acid (R08121, EC 3.1.1.45). Catalysed by carboxymethylenebutenolidase: clcD.
FADH2 <=> FAD. FADH2 + NAD+ <=> FAD + NADH + H+ (R09748, EC 1.5.1.36). Catalysed by flavin reductase (NADH): hpaC.
Reduced riboflavin <=> Riboflavin. Reduced riboflavin + NAD+ <=> Riboflavin + NADH + H+ (R09750, EC 1.5.1.36, 1.5.1.41). Catalysed by flavin reductase (NADH): hpaC; NAD(P)H-flavin reductase: fre.
1D-chiro-Inositol <=> 1-Keto-D-chiro-inositol. 1D-chiro-Inositol + NAD+ <=> 1-Keto-D-chiro-inositol + NADH + H+ (R09951, EC 1.1.1.369). Catalysed by myo-inositol 2-dehydrogenase / D-chiro-inositol 1-dehydrogenase: idhA.
Linamarin <=> Acetone cyanohydrin. Linamarin + H2O <=> Acetone cyanohydrin + beta-D-Glucose (R10040, EC 3.2.1.21). Catalysed by beta-glucosidase: bglX_2.
Biotin sulfoxide <=> Biotin. Biotin sulfoxide + NADPH + H+ <=> Biotin + NADP+ + H2O (R10127, EC 1.-.-.-). Catalysed by biotin/methionine sulfoxide reductase: bisC (EnteroDNA1_02958).
L-Allothreonine <=> L-2-Amino-3-oxobutanoic acid. L-Allothreonine + NADP+ <=> L-2-Amino-3-oxobutanoic acid + NADPH + H+ (R10851, EC 1.1.1.381). Catalysed by 3-hydroxy acid dehydrogenase / malonic semialdehyde reductase: ydfG.
(S)-2-Aminobutanoate <=> 2-Oxobutanoate. (S)-2-Aminobutanoate + 2-Oxoglutarate <=> 2-Oxobutanoate + L-Glutamate (R10991, EC 2.6.1.42). Catalysed by branched-chain amino acid aminotransferase: ilvE.
(S)-2-Aminobutanoate <=> gamma-L-Glutamyl-L-2-aminobutyrate. ATP + L-Glutamate + (S)-2-Aminobutanoate <=> ADP + Orthophosphate + gamma-L-Glutamyl-L-2-aminobutyrate (R10993, EC 6.3.2.2). Catalysed by glutamate---cysteine ligase: gshA.
gamma-L-Glutamyl-L-2-aminobutyrate <=> Ophthalmate. ATP + gamma-L-Glutamyl-L-2-aminobutyrate + Glycine <=> ADP + Orthophosphate + Ophthalmate (R10994, EC 6.3.2.3). Catalysed by glutathione synthase: gshB.
Oxamate <=> Oxalate. Oxamate + H2O <=> Oxalate + Ammonia (R11617, EC 3.5.1.126). Catalysed by oxamate amidohydrolase: ywrD_1 (EnteroDNA1_00030).
H. pylori KDO2-lipid IVA <=> Stearoyl-KDO2-lipid IVA. Octadecanoyl-[acyl-carrier protein] + H. pylori KDO2-lipid IVA <=> Stearoyl-KDO2-lipid IVA + Acyl-carrier protein (R12193, EC 2.3.1.-). Catalysed by Kdo2-lipid IVA lauroyltransferase/acyltransferase: htrB_1, htrB_2.
Acyl-[acyl-carrier protein] <=> Acyl phosphate. Acyl-[acyl-carrier protein] + Orthophosphate <=> Acyl phosphate + Acyl-carrier protein (R12240, EC 2.3.1.274). Catalysed by phosphate acyltransferase: plsX (EnteroDNA1_00126).
Daidzin <=> Daidzein. Daidzin + H2O <=> Daidzein + beta-D-Glucose (R13051, EC 3.2.1.21). Catalysed by beta-glucosidase: bglX_2.
Acyl-[acyl-carrier protein] + Malonyl-[acyl-carrier protein] <=> 3-Oxoacyl-[acyl-carrier protein] + CO2 + Acyl-carrier protein (R02768, EC 2.3.1.179, 2.3.1.41). Catalysed by 3-oxoacyl-[acyl-carrier-protein] synthase I: fabB, fabF_2; 3-oxoacyl-[acyl-carrier-protein] synthase II: fabF_1, fabF_3.

Other genes on the map
cydX (EnteroDNA1_04021): cytochrome bd-I ubiquinol oxidase subunit X [K00424; EC 7.1.1.7]
atpB (EnteroDNA1_02754): F-type H+-transporting ATPase subunit a [K02108]
atpF (EnteroDNA1_02756): F-type H+-transporting ATPase subunit b [K02109]
atpE (EnteroDNA1_02755): F-type H+-transporting ATPase subunit c [K02110]
atpA (EnteroDNA1_02758): F-type H+/Na+-transporting ATPase subunit alpha [K02111; EC 7.1.2.2, 7.2.2.1]
atpD (EnteroDNA1_02760): F-type H+/Na+-transporting ATPase subunit beta [K02112; EC 7.1.2.2, 7.2.2.1]
atpH (EnteroDNA1_02757): F-type H+-transporting ATPase subunit delta [K02113]
atpC (EnteroDNA1_02761): F-type H+-transporting ATPase subunit epsilon [K02114]
atpG (EnteroDNA1_02759): F-type H+-transporting ATPase subunit gamma [K02115]
cyoD (EnteroDNA1_03730): cytochrome o ubiquinol oxidase subunit IV [K02300]
rfaG (EnteroDNA1_02890): UDP-glucose:(heptosyl)LPS alpha-1,3-glucosyltransferase [K02844; EC 2.4.1.-]
rfaQ (EnteroDNA1_02891): lipopolysaccharide heptosyltransferase III [K02849; EC 2.4.99.25]
ftsI_1 (EnteroDNA1_01063): cell division protein FtsI (penicillin-binding protein 3) [K03587; EC 3.4.16.4]
ftsI_2 (EnteroDNA1_03486): cell division protein FtsI (penicillin-binding protein 3) [K03587; EC 3.4.16.4]
pbpG_2 (EnteroDNA1_02287): peptidoglycan glycosyltransferase [K03814; EC 2.4.99.28]
ndh (EnteroDNA1_00144): NADH:quinone reductase (non-electrogenic) [K03885; EC 1.6.5.9]
mrcB (EnteroDNA1_03544): penicillin-binding protein 1B [K05365; EC 2.4.99.28, 3.4.16.4]
mrcA (EnteroDNA1_02443): penicillin-binding protein 1A [K05366; EC 2.4.99.28, 3.4.16.4]
pbpF (EnteroDNA1_01650): penicillin-binding protein 1C [K05367; EC 2.4.99.28]
spoVD (EnteroDNA1_03954): penicillin-binding protein 2 [K05515; EC 3.4.16.4]
dacA (EnteroDNA1_03951): D-alanyl-D-alanine carboxypeptidase DacA precursor [K07258; EC 3.4.16.4]

Modules complete in this genome
Valine/isoleucine biosynthesis, pyruvate => valine / 2-oxobutanoate => isoleucine (M00019)
Cysteine biosynthesis, serine => cysteine (M00021)
Shikimate pathway, phosphoenolpyruvate + erythrose-4P => chorismate (M00022)
Tryptophan biosynthesis, chorismate => tryptophan (M00023)
Phenylalanine biosynthesis, chorismate => phenylpyruvate => phenylalanine (M00024)
Tyrosine biosynthesis, chorismate => HPP => tyrosine (M00025)
Fumarate reductase, prokaryotes (M00150)
C10-C20 isoprenoid biosynthesis, bacteria (M00364)
Histidine biosynthesis, PRPP => histidine (M00026)
Ornithine biosynthesis, glutamate => ornithine (M00028)
Thiamine biosynthesis, prokaryotes, AIR (+ DXP/tyrosine) => TMP/TPP (M00127)
De novo purine biosynthesis, PRPP + glutamine => IMP (M00048)
Adenine ribonucleotide biosynthesis, IMP => ADP,ATP (M00049)
Pyrimidine ribonucleotide biosynthesis, UMP => UDP/UTP,CDP/CTP (M00052)
beta-Oxidation, acyl-CoA synthesis (M00086)
KDO2-lipid A biosynthesis, Raetz pathway, LpxL-LpxM type (M00060)
CMP-KDO biosynthesis, ribulose-5P => CMP-KDO (M00063)
ADP-LDmanHep biosynthesis, sedoheptulose-7P => ADP-LDmanHep (M00064)
Histidine degradation, histidine => N-formiminoglutamate => glutamate (M00045)
NADH:quinone oxidoreductase, prokaryotes (M00144)
Succinate dehydrogenase, prokaryotes (M00149)
Citrate cycle, first carbon oxidation, oxaloacetate => 2-oxoglutarate (M00010)
Citrate cycle, second carbon oxidation, 2-oxoglutarate => oxaloacetate (M00011)
Glyoxylate cycle (M00012)
Glycolysis, core module involving three-carbon compounds (M00002)
Gluconeogenesis, oxaloacetate => fructose-6P (M00003)
PRPP biosynthesis, ribose-5P => PRPP (M00005)
Pentose phosphate pathway, oxidative phase, glucose-6P => ribulose-5P (M00006)
Glycolysis (Embden-Meyerhof pathway), glucose => pyruvate (M00001)
Ubiquinone biosynthesis, prokaryotes, chorismate (+ polyprenyl-PP) => ubiquinol (M00117)
Glutathione biosynthesis, glutamate => glutathione (M00118)
Pentose phosphate pathway, non-oxidative phase, fructose-6P => ribose-5P (M00007)
Entner-Doudoroff pathway, glucose-6P => glyceraldehyde-3P + pyruvate (M00008)
Citrate cycle (TCA cycle, Krebs cycle) (M00009)
Proline biosynthesis, glutamate => proline (M00015)
Lysine biosynthesis, succinyl-DAP pathway, aspartate => lysine (M00016)
Methionine biosynthesis, aspartate => homoserine => methionine (M00017)
Threonine biosynthesis, aspartate => homoserine => threonine (M00018)
Coenzyme A biosynthesis, pantothenate => CoA (M00120)
Heme biosynthesis, plants and bacteria, glutamate => heme (M00121)
Biotin biosynthesis, pimeloyl-ACP/CoA => biotin (M00123)
Pyridoxal phosphate biosynthesis, erythrose-4P => pyridoxal-P (M00124)
C5 isoprenoid biosynthesis, non-mevalonate pathway (M00096)
Assimilatory sulfate reduction, sulfate => H2S (M00176)
Homoprotocatechuate degradation, homoprotocatechuate => 2-oxohept-3-enedioate (M00533)
UDP-Glc biosynthesis, Glc => UDP-Glc (M00549)
Galactonate degradation, De Ley-Doudoroff pathway, galactonate => glycerate-3P (M00552)
Betaine biosynthesis, choline => betaine (M00555)
Galactose degradation, Leloir pathway, galactose => alpha-D-glucose-1P (M00632)
Und-P-alpha-L-Ara4N biosynthesis, UDP-Glc => UDP-L-Ara4FN => Und-P-alpha-L-Ara4N (M00761)
Assimilatory nitrate reduction, nitrate => ammonia (M00531)
UDP-Gal biosynthesis, Gal => UDP-Gal (M00554)
Dissimilatory nitrate reduction, nitrate => ammonia (M00530)
Trehalose biosynthesis, D-glucose-1P => trehalose (M00565)
Isoleucine biosynthesis, threonine => 2-oxobutanoate => isoleucine (M00570)
Pimeloyl-ACP biosynthesis, BioC-BioH pathway, malonyl-ACP => pimeloyl-ACP (M00572)
Galacturonate degradation, bacteria, galacturonate => pyruvate + glyceraldehyde-3P (M00631)
F-type ATPase, prokaryotes and chloroplasts (M00157)
Phosphate acetyltransferase-acetate kinase pathway, acetyl-CoA => acetate (M00579)
Leucine biosynthesis, 2-oxoisovalerate => 2-oxoisocaproate (M00432)
Fatty acid biosynthesis, elongation (M00083)
CAM (Crassulacean acid metabolism), dark (M00168)
Pyruvate oxidation, pyruvate => acetyl-CoA (M00307)
beta-Oxidation (M00087)
Phosphatidylethanolamine (PE) biosynthesis, PA => PS => PE (M00093)
Arginine biosynthesis, ornithine => arginine (M00844)
Glycogen degradation, glycogen => glucose-6P (M00855)
Glycogen biosynthesis, glucose-1P => glycogen/starch (M00854)
Lipoic acid biosynthesis, plants and bacteria, octanoyl-ACP => dihydrolipoyl-E2/H (M00881)
Pyrimidine deoxyribonucleotide biosynthesis, UDP => dTTP (M00938)
Proline degradation, proline => glutamate (M00970)
UDP-GlcNAc biosynthesis, prokaryotes, Fru-6P => UDP-GlcNAc (M00909)
Thiamine salvage pathway, HMP/HET => TMP (M00899)
UDP-MurNAc biosynthesis, Fru-6P => UDP-MurNAc (M00995)
GDP-L-Fuc biosynthesis, GDP-Man => GDP-L-Fuc (M01016)
PreQ1 biosynthesis, GTP => 7-Aminomethyl-7-deazaguanine (M00988)
UDP-GlcA/GalA biosynthesis, UDP-Glc => UDP-GlcA => UDP-GalA (M00999)
UDP-ManNAcA biosynthesis, UDP-GlcNAc => UDP-ManNAcA (M01014)
GDP-Man biosynthesis, Fru-6P => GDP-Man (M01000)
